Reactions with no subsystem in Malonomonas rubra (part 2 of 2)
Subsystem of 57040.0 (lanl/friendlyNets), a genome-scale metabolic model of Malonomonas rubra. It holds 243 reactions and 210 genes.

reaction | equation | compartment | EC | gene rule | PMID
galactosyltransferase I (LPS core synthesis) | glucosyl-inner core oligosaccharide lipid A + UDP-glucose => galactosyl-glucosyl-inner core oligosaccharide lipid A + UDP | cytosol | - | - | -
glucosyltransferase II (LPS core synthesis) | UDP-glucose + galactosyl-glucosyl-inner core oligosaccharide lipid A => UDP + glucosyl-galactosyl-glucosyl-inner core oligosaccharide lipid A | cytosol | - | - | -
glucosyltransferase III (LPS core synthesis) | glucosyl-galactosyl-glucosyl-inner core oligosaccharide lipid A + UDP-glucose => UDP + glucosyl-glucosyl-galactosyl-glucosyl-inner core oligosaccharide lipid A | cytosol | - | - | -
heptosyltransferase IV (LPS core synthesis) | glucosyl-glucosyl-galactosyl-glucosyl-inner core oligosaccharide lipid A + ADP-L-glycero-D-manno-heptose => ADP + core oligosaccharide lipid A | cytosol | - | - | -
8-methyl-trans-dec-2-enoyl-ACP:NAD+ oxidoreductase (A-specific) | 8-methyl-trans-dec-2-enoyl-ACP + NADH + H+ => 8-methyl-decanoyl-ACP + NAD | cytosol | 1.3.1.0 | SHI56451.1 | -
diacylglycerol kinase (n-C18:1) | 1,2-Diacyl-sn-glycerol dioctadec-11-enoyl + ATP <=> 1,2-dioctadec-11-enoyl-sn-glycerol 3-phosphate + ADP | cytosol | 2.7.1.107 | SHJ85584.1 or SHJ17085.1 | -
CDP-diacylglycerol synthetase (n-C18:1) | CTP + 1,2-dioctadec-11-enoyl-sn-glycerol 3-phosphate => PPi + H+ + CDP-1,2-dioctadec-11-enoylglycerol | cytosol | 2.7.7.41 | SHI50940.1 | -
diacylglycerol kinase (n-C16:0) | 1,2-Diacyl-sn-glycerol dihexadecanoyl + ATP => 1,2-dihexadecanoyl-sn-glycerol 3-phosphate + ADP | cytosol | 2.7.1.107 | SHJ85584.1 or SHJ17085.1 | -
CDP-diacylglycerol synthetase (n-C16:0) | CTP + 1,2-dihexadecanoyl-sn-glycerol 3-phosphate => PPi + H+ + CDP-1,2-dihexadecanoylglycerol | cytosol | 2.7.7.41 | SHI50940.1 | -
14-methyl-trans-pentadec-2-enoyl-ACP:NAD+ oxidoreductase (A-specific) | 14-methyl-trans-pentadec-2-enoyl-ACP + NADH + H+ => 14-methyl-pentadecanoyl-ACP + NAD | cytosol | 1.3.1.0 | SHI56451.1 | -
13-methyl-trans-tetra-dec-2-enoyl-ACP:NAD+ oxidoreductase (A-specific) | 13-methyl-trans-tetra-dec-2-enoyl-ACP + NADH + H+ => 13-methyl-tetra-decanoyl-ACP + NAD | cytosol | 1.3.1.0 | SHI56451.1 | -
Undecaprenyl-diphospho-N-acetylmuramoyl-(N-acetylglucosamine)- | Undecaprenyl-diphospho-N-acetylmuramoyl-(N-acetylglucosamine)-L-alanyl-D-glutamyl-L-lysyl-D-alanyl-D-alanine + ATP + NH3 => Undecaprenyl-diphospho-N-acetylmuramoyl-(N-acetylglucosamine)-L-alanyl-D-glutaminyl-L-lysyl-D-alanyl-D-alanine + ADP + Phosphate + H+ | cytosol | 6.3.1.2 | SHI44157.1 | -
10-methyl-trans-undec-2-enoyl-ACP:NAD+ oxidoreductase (A-specific) | 10-methyl-trans-undec-2-enoyl-ACP + NADH + H+ => 10-methyl-undecanoyl-ACP + NAD | cytosol | 1.3.1.0 | SHI56451.1 | -
6-methyl-trans-hept-2-enoyl-ACP:NAD+ oxidoreductase (A-specific) | 6-methyl-trans-hept-2-enoyl-ACP + NADH + H+ => 6-methyl-heptanoyl-ACP + NAD | cytosol | 1.3.1.0 | SHI56451.1 | -
11-methyl-3-hydroxy-dodecanoyl-ACP hydro-lyase | 11-methyl-3-hydroxy-dodecanoyl-ACP <=> 11-methyl-trans-dodec-2-enoyl-ACP + H2O | cytosol | 4.2.1.0 | SHI57417.1 | -
11-methyl-trans-dodec-2-enoyl-ACP:NAD+ oxidoreductase (A-specific) | NADH + H+ + 11-methyl-trans-dodec-2-enoyl-ACP => 11-methyl-dodecanoyl-ACP + NAD | cytosol | 1.3.1.0 | SHI56451.1 | -
guanylate kinase (GMP:dATP) | dATP + H+ + GMP <=> dADP + GDP | cytosol | - | SHI74943.1 | -
RNA transcription | => RNA transcription | cytosol | - | (SHJ97017.1 or SHJ97059.1) and SHJ50319.1 and SHI72290.1 and SHI94240.1 and SHJ87004.1 and (SHJ97017.1 or SHJ97059.1) and SHJ58341.1 and SHJ07791.1 | -
3-hydroxyacyl-[acyl-carrier-protein] dehydratase (n-C12:1) | (R)-3-hydroxy-cis-dodec-5-enoyl-[acyl-carrier protein] <=> trans-3-cis-5-dodecenoyl-[acyl-carrier protein] + H2O | cytosol | 4.2.1.61 | SHI57417.1 | -
Ferrocytochrome-c:oxygen oxidoreductase | 4 Cytochrome c2+ + O2 + 4 H+ => 4 Cytochrome c3+ + 2 H2O | cytosol | 1.7.2.1, 1.9.3.1 | SHJ46155.1 or SHJ46189.1 or SHJ46124.1 or SHJ46222.1 | -
Ferrocytochrome-c:hydrogen-peroxide oxidoreductase | H2O2 + 2 H+ + 2 Cytochrome c2+ <=> 2 H2O + 2 Cytochrome c3+ | cytosol | 1.11.1.5 | SHJ20045.1 | -
14-methyl-3-hydroxy-hexa-decanoyl-ACP hydro-lyase | 14-methyl-3-hydroxy-hexa-decanoyl-ACP <=> 14-methyl-trans-hexa-dec-2-enoyl-ACP + H2O | cytosol | 4.2.1.0 | SHI57417.1 | -
14-methyl-trans-hexa-dec-2-enoyl-ACP:NAD+ oxidoreductase (A-specific) | NADH + H+ + 14-methyl-trans-hexa-dec-2-enoyl-ACP => 14-methyl-hexa-decanoyl-ACP + NAD | cytosol | 1.3.1.0 | SHI56451.1 | -
aminopeptidase | Ala-Leu + H2O => L-Alanine + L-Leucine | cytosol | 3.4.13.18 | SHJ86908.1 or SHI79550.1 or SHJ71180.1 or SHJ30184.1 or SHI50542.1 | -
15-methyl-3-hydroxy-hexa-decanoyl-ACP hydro-lyase | 15-methyl-3-hydroxy-hexa-decanoyl-ACP <=> H2O + 15-methyl-trans-hexa-dec-2-enoyl-ACP | cytosol | 4.2.1.0 | SHI57417.1 | -
15-methyl-trans-hexa-dec-2-enoyl-ACP:NAD+ oxidoreductase (A-specific) | 15-methyl-trans-hexa-dec-2-enoyl-ACP + NADH + H+ => 15-methyl-hexa-decanoyl-ACP + NAD | cytosol | 1.3.1.0 | SHI56451.1 | -
FACOAL170(anteiso) | fa12 + ATP + CoA => fa12coa + PPi + AMP | cytosol | 6.2.1.3 | SHJ31023.1 or SHI98059.1 or SHI71061.1 or SHJ81534.1 or SHI98320.1 | -
Protein biosynthesis | => Protein biosynthesis | cytosol | - | SHI91502.1 or SHI80187.1 or SHJ97178.1 or SHJ97090.1 or (SHI50231.1 and SHI57637.1 and SHI72422.1 and SHJ87130.1 and SHI79825.1 and SHJ85738.1 and SHJ97121.1 and SHJ86449.1 and SHJ09970.1 and SHJ86812.1 and SHJ86763.1 and SHI51151.1 and SHI82139.1 and SHJ86691.1 and SHI70912.1 and SHI71019.1 and SHJ86929.1 and SHI59493.1 and SHI50185.1 and SHJ86552.1 and SHI71552.1 and SHI70949.1 and SHJ86476.1 and SHJ86336.1 and SHJ27883.1 and SHI59526.1 and SHJ86363.1 and SHI53282.1 and SHJ87777.1 and SHI91584.1 and SHJ86623.1 and SHJ27904.1 and SHJ50283.1 and SHI79761.1 and SHI90467.1 and SHJ86415.1 and SHJ27861.1 and SHJ86666.1 and SHJ35215.1 and SHJ86831.1 and SHI81358.1 and SHJ86388.1 and SHI71791.1 and SHJ97285.1 and SHJ73664.1 and SHJ86530.1 and SHJ23247.1 and SHI71699.1 and SHJ86597.1 and SHI81487.1 and SHJ97154.1 and SHJ86739.1 and SHJ87108.1 and SHI92871.1 and SHJ86717.1 and SHI79855.1 and SHJ96954.1 and SHI70846.1 and SHJ58107.1 and SHJ86786.1 and SHJ87028.1 and SHJ86979.1 and SHJ70654.1 and SHI94909.1 and SHI74522.1 and SHJ96977.1 and SHI70878.1 and SHJ86953.1 and SHJ86501.1 and SHJ04630.1 and SHJ86574.1 and SHJ09937.1 and SHJ86645.1) | -
polyphosphate kinase | ATP + Phosphate <=> ADP + PPi | cytosol | 2.7.4.1 | SHJ09868.1 | -
N-Acetyl-D-glucosamine(anhydrous)N-Acetylmuramyl-tripeptide amidase | N-Acetyl-D-glucosamine(anhydrous)N-Acetylmuramyl-tripeptide + H2O <=> L-alanine-D-glutamate-meso-2,6-diaminoheptanedioate + N-Acetyl-D-glucosamine(anhydrous)N-Acetylmuramic acid | cytosol | - | SHJ58621.1 or SHI73791.1 | -
anhydrous-N-Acetylmuramyl-tripeptide amidase | 1,6-anhydrous-N-Acetylmuramyl-tripeptide + H2O <=> 1,6-anhydrous-N-Acetylmuramate + L-alanine-D-glutamate-meso-2,6-diaminoheptanedioate | cytosol | - | SHJ58621.1 or SHI73791.1 | -
anhydrous-N-Acetylmuramyl-tetrapeptide amidase | 1,6-anhydrous-N-Acetylmuramyl-tetrapeptide + H2O <=> L-alanine-D-glutamate-meso-2,6-diaminoheptanedioate-D-alanine + 1,6-anhydrous-N-Acetylmuramate | cytosol | - | SHJ58621.1 or SHI73791.1 | -
N-Acetyl-D-glucosamine(anhydrous)N-Acetylmuramyl-tetrapeptide amidase | N-Acetyl-D-glucosamine(anhydrous)N-Acetylmuramyl-tetrapeptide + H2O <=> L-alanine-D-glutamate-meso-2,6-diaminoheptanedioate-D-alanine + N-Acetyl-D-glucosamine(anhydrous)N-Acetylmuramic acid | cytosol | - | SHJ58621.1 or SHI73791.1 | -
isohexadecanoyl-Diacylglycerol kinase | 1,2-Diisohexadecanoyl-sn-glycerol + ATP => ADP + 1,2-diisohexadecanoyl-sn-glycerol 3-phosphate | cytosol | 2.7.1.107 | SHJ85584.1 or SHJ17085.1 | -
isohexadecanoyl-phosphatidate cytidylyltransferase | 1,2-diisohexadecanoyl-sn-glycerol 3-phosphate + CTP => PPi + H+ + CDP-1,2-diisohexadecanoylglycerol | cytosol | 2.7.7.41 | SHI50940.1 | -
diacylglycerol kinase (n-C18:0) | 1,2-Diacyl-sn-glycerol dioctadecanoyl + ATP => ADP + 1,2-dioctadecanoyl-sn-glycerol 3-phosphate | cytosol | 2.7.1.107 | SHJ85584.1 or SHJ17085.1 | -
Phospholipase A1 (phosphatidate, n-C18:0) (periplasm) | 1,2-dioctadecanoyl-sn-glycerol 3-phosphate + H2O <=> ocdca + 2-octadecanoyl-sn-glycerol 3-phosphate + H+ | cytosol | 3.1.1.32 | SHJ61185.1 or SHJ82698.1 | -
CDP-diacylglycerol synthetase (n-C18:0) | CTP + 1,2-dioctadecanoyl-sn-glycerol 3-phosphate => CDP-1,2-dioctadecanoylglycerol + PPi + H+ | cytosol | 2.7.7.41 | SHI50940.1 | -
NADH:hydrogen-peroxide oxidoreductase | NADH + H2O2 + H+ => 2 H2O + NAD | cytosol | 1.11.1.1 | SHJ16790.1 or SHJ85369.1 | -
fatty-acid--CoA ligase (hexadecenoate), peroxisomal | ATP + CoA + hexadecenoate => Hexadecenoyl-CoA + PPi + AMP | cytosol | - | SHJ31023.1 or SHI98059.1 or SHI71061.1 or SHJ81534.1 or SHI98320.1 | -
3-Phospho-D-glyceroyl phosphate phosphohydrolase | H2O + 1,3-Bisphospho-D-glycerate => Phosphate + H+ + 3-Phosphoglycerate | cytosol | 3.6.1.7 | SHI81149.1 or SHI49111.1 | -
1-octadec-7-enoyl-sn-glycerol 3-phosphate O-acyltransferase (n-C18:1) | Octadecenoyl-ACP + 1-octadec-11-enoyl-sn-glycerol 3-phosphate + H+ => ACP + 1,2-dioctadec-11-enoyl-sn-glycerol 3-phosphate | cytosol | 2.3.1.51 | SHJ12298.1 or SHJ30581.1 | -
isoheptadecanoyl-Diacylglycerol kinase | 1,2-Diisoheptadecanoyl-sn-glycerol + ATP <=> 1,2-diisoheptadecanoyl-sn-glycerol 3-phosphate + ADP | cytosol | 2.7.1.107 | SHJ85584.1 or SHJ17085.1 | -
isoheptadecanoyl-phosphatidate cytidylyltransferase | CTP + 1,2-diisoheptadecanoyl-sn-glycerol 3-phosphate => PPi + H+ + CDP-1,2-diisoheptadecanoylglycerol | cytosol | 2.7.7.41 | SHI50940.1 | -
3-hydroxyacyl-[acyl-carrier-protein] dehydratase (n-C18:0) | R-3-Hydroxyoctadecanoyl-acyl-carrierprotein- <=> trans-octadec-2-enoyl-[acyl-carrier protein] + H2O | cytosol | 4.2.1.61 | SHI57417.1 | -
enoyl-[acyl-carrier-protein] reductase (NADH) (n-C18:0) | NADH + H+ + trans-octadec-2-enoyl-[acyl-carrier protein] <=> Octadecanoyl-ACP + NAD | cytosol | 1.3.1.9 | SHI56451.1 | -
citrate oxaloacetate-lyase (forming acetate from the pro-S carboxymethyl group of citrate) | Citrate <=> Acetate + Oxaloacetate | cytosol | 4.1.3.6 | SHJ05718.1 or SHJ05693.1 or SHJ05783.1 | -
10-methyl-3-hydroxy-dodecanoyl-ACP hydro-lyase | 10-methyl-3-hydroxy-dodecanoyl-ACP <=> 10-methyl-trans-dodec-2-enoyl-ACP + H2O | cytosol | 4.2.1.0 | SHI57417.1 | -
10-methyl-trans-dodec-2-enoyl-ACP:NAD+ oxidoreductase (A-specific) | NADH + H+ + 10-methyl-trans-dodec-2-enoyl-ACP => 10-methyl-dodecanoyl-ACP + NAD | cytosol | 1.3.1.0 | SHI56451.1 | -
3-Oxooctodecanoyl-ACP:malonyl-[acyl-carrier-protein] C-acyltransferase (decarboxylating) | hexadecanoyl-acp + Malonyl-acyl-carrierprotein- => CO2 + ACP + 3-Oxooctodecanoyl-ACP | cytosol | 2.3.1.0 | SHI71383.1 | -
3-Hydroxyoctodecanoyl-ACP:NADP+ oxidoreductase | 3-Oxooctodecanoyl-ACP + NADPH + H+ <=> 3-Hydroxyoctodecanoyl-ACP + NADP | cytosol | 1.1.1.0 | SHI71439.1 | -
trans-Octodec-2-enoyl-ACP hydro-lyase | 3-Hydroxyoctodecanoyl-ACP <=> trans-Octodec-2-enoyl-ACP + H2O | cytosol | 4.2.1.0 | SHI57417.1 | -
anteisopentadecanoyl-Diacylglycerol kinase | 1,2-Dianteisopentadecanoyl-sn-glycerol + ATP <=> ADP + 1,2-dianteisopentadecanoyl-sn-glycerol 3-phosphate | cytosol | 2.7.1.107 | SHJ85584.1 or SHJ17085.1 | -
anteisopentadecanoyl-phosphatidate cytidylyltransferase | 1,2-dianteisopentadecanoyl-sn-glycerol 3-phosphate + CTP => PPi + H+ + CDP-1,2-dianteisopentadecanoylglycerol | cytosol | 2.7.7.41 | SHI50940.1 | -
D-mannose-6-phosphate aldose-ketose-isomerase | D-mannose-6-phosphate <=> D-fructose-6-phosphate | cytosol | 5.3.1.8 | SHI75079.1 or SHJ56092.1 | -
D-glucose-6-phosphate aldose-ketose-isomerase | D-glucose-6-phosphate <=> D-fructose-6-phosphate | cytosol | 5.3.1.9 | SHJ12240.1 | -
FACOAL140(ISO) | fa1 + ATP + CoA => fa1coa + PPi + AMP | cytosol | 6.2.1.3 | SHJ31023.1 or SHI98059.1 or SHI71061.1 or SHJ81534.1 or SHI98320.1 | -
malonate carboxy-lyase (biotin-independent/biotin-dependent) | H+ + Malonate => CO2 + Acetate | cytosol | 4.1.1.88, 4.1.1.89 | SHJ97761.1 or SHJ97808.1 or SHJ97778.1 or SHJ97835.1 | -
Glycolate oxidase | Glycolate + Ubiquinone-8 <=> Glyoxalate + Ubiquinol-8 | cytosol | - | SHI95842.1 and SHI95867.1 | -
RXN-13329 | NH3 + Glyoxalate => H2O + Iminoglycine | cytosol | - | - | -
9-methyl-trans-dec-2-enoyl-ACP:NAD+ oxidoreductase (A-specific) | 9-methyl-trans-dec-2-enoyl-ACP + NADH + H+ => 9-methyl-decanoyl-ACP + NAD | cytosol | 1.3.1.0 | SHI56451.1 | -
PPTT | Isopentenyldiphosphate + pendp => PPi + H+ + all-trans-Hexaprenyl diphosphate | cytosol | 2.5.1.-, 2.5.1.33 | SHI69686.1 | -
trans-hexaprenyltranstransferase | Isopentenyldiphosphate + all-trans-Hexaprenyl diphosphate => all-trans-Heptaprenyl diphosphate + PPi + H+ | cytosol | 2.5.1.-, 2.5.1.30 | SHI69686.1 | -
4-methyl-trans-pent-2-enoyl-ACP:NAD+ oxidoreductase (A-specific) | 4-methyl-trans-pent-2-enoyl-ACP + NADH + H+ => 4-methyl-pentanoyl-ACP + NAD | cytosol | 1.3.1.0 | SHI56451.1 | -
12-methyl-trans-tridec-2-enoyl-ACP:NAD+ oxidoreductase (A-specific) | 12-methyl-trans-tridec-2-enoyl-ACP + NADH + H+ => 12-methyl-tridecanoyl-ACP + NAD | cytosol | 1.3.1.0 | SHI56451.1 | -
FACOAL170(ISO) | fa11 + ATP + CoA => fa11coa + PPi + AMP | cytosol | 6.2.1.3 | SHJ31023.1 or SHI98059.1 or SHI71061.1 or SHJ81534.1 or SHI98320.1 | -
4-methyl-3-hydroxy-hexanoyl-ACP hydro-lyase | 4-methyl-3-hydroxy-hexanoyl-ACP <=> 4-methyl-trans-hex-2-enoyl-ACP + H2O | cytosol | 4.2.1.0 | SHI57417.1 | -
4-methyl-trans-hex-2-enoyl-ACP:NAD+ oxidoreductase (A-specific) | NADH + H+ + 4-methyl-trans-hex-2-enoyl-ACP => 4-methyl-hexanoyl-ACP + NAD | cytosol | 1.3.1.0 | SHI56451.1 | -
FACOAL150(ISO) | fa3 + ATP + CoA => fa3coa + PPi + AMP | cytosol | 6.2.1.3 | SHJ31023.1 or SHI98059.1 or SHI71061.1 or SHJ81534.1 or SHI98320.1 | -
Dihydrolipoamide:NAD+ oxidoreductase | NAD + Dihydrolipoamide <=> NADH + H+ + Lipoamide | cytosol | 1.8.1.4 | SHJ37636.1 or SHJ06296.1 or SHI80390.1 or SHI93562.1 | -
Glycolate oxidase | Glycolate + Menaquinone 8 => Glyoxalate + Menaquinol 8 | cytosol | - | SHI95842.1 and SHI95867.1 | -
diacylglycerol kinase (n-C12:0) | 1,2-Diacyl-sn-glycerol didodecanoyl + ATP => ADP + 1,2-didodecanoyl-sn-glycerol 3-phosphate | cytosol | 2.7.1.107 | SHJ85584.1 or SHJ17085.1 | -
CDP-diacylglycerol synthetase (n-C12:0) | 1,2-didodecanoyl-sn-glycerol 3-phosphate + CTP => CDP-1,2-didodecanoylglycerol + PPi + H+ | cytosol | 2.7.7.41 | SHI50940.1 | -
8-methyl-trans-non-2-enoyl-ACP:NAD+ oxidoreductase (A-specific) | 8-methyl-trans-non-2-enoyl-ACP + NADH + H+ => 8-methyl-nonanoyl-ACP + NAD | cytosol | 1.3.1.0 | SHI56451.1 | -
Undecaprenyl-diphospho-N-acetylmuramoyl-(N-acetylglucosamine)- | ATP + NH3 + Undecaprenyl-diphospho-N-acetylmuramoyl--N-acetylglucosamine-L-ala-D-glu-meso-2-6-diaminopimeloyl-D-ala-D-ala => Undecaprenyl-diphospho-N-acetylmuramoyl-(N-acetylglucosamine)-L-alanyl-D-glutaminyl-meso-2,6-diaminopimeloyl-D-alanyl-D-alanine + ADP + Phosphate + H+ | cytosol | 6.3.1.2 | SHI44157.1 | -
Maltodextrin phosphorylase (maltohexaose) | Phosphate + Maltohexaose <=> Glucose-1-phosphate + Maltopentaose | cytosol | - | SHI99631.1 or SHI45155.1 or SHI90163.1 | -
Maltodextrin phosphorylase (maltopentaose) | Maltopentaose + Phosphate <=> Glucose-1-phosphate + Maltotetraose | cytosol | - | SHI99631.1 or SHI45155.1 or SHI90163.1 | -
1,4-alpha-glucan-branching enzyme | Phosphate + Glycogen <=> Glucose-1-phosphate + glycogen(n-1) | cytosol | - | SHI99631.1 or SHI45155.1 or SHI90163.1 | -
glycogen synthase (ADPGlc) | glycogen(n-1) + ADPglucose <=> Glycogen + ADP | cytosol | 2.4.1.21 | SHJ43393.1 | -
3-hydroxyacyl-[acyl-carrier-protein] dehydratase (n-C14:1) | (R)-3-hydroxy-cis-myristol-7-eoyl-[acyl-carrier protein] <=> trans-3-cis-7-myristoleoyl-[acyl-carrier protein] + H2O | cytosol | 4.2.1.61 | SHI57417.1 | -
Acetamide amidohydrolase | Acetamide + H2O => NH3 + Acetate | cytosol | 3.5.1.4 | SHJ19266.1 | -
4-amino-2-methyl-5-phosphomethylpyrimidine synthetase | H2O + NAD + AIR <=> NADH + 2 Formate + 4 H+ + 4-Amino-5-phosphomethyl-2-methylpyrimidine | cytosol | - | SHJ10883.1 or SHI81905.1 | -
Cobalt-precorrin-2 C(20)-methyltransferase | S-Adenosyl-L-methionine + 2 H+ + Cobalt-precorrin 2 <=> Cobalt-precorrin 3 + S-Adenosyl-homocysteine | cytosol | 2.1.1.151 | SHJ96288.1 | -
isotetradecanoyl-Diacylglycerol kinase | 1,2-Diisotetradecanoyl-sn-glycerol + ATP <=> ADP + 1,2-diisotetradecanoyl-sn-glycerol 3-phosphate | cytosol | 2.7.1.107 | SHJ85584.1 or SHJ17085.1 | -
isotetradecanoyl-phosphatidate cytidylyltransferase | 1,2-diisotetradecanoyl-sn-glycerol 3-phosphate + CTP => PPi + H+ + CDP-1,2-diisotetradecanoylglycerol | cytosol | 2.7.7.41 | SHI50940.1 | -
polyphosphate kinase | ATP + PPi + H+ <=> ADP + Triphosphate | cytosol | 2.7.4.1 | SHJ09868.1 | -
adenylate kinase (Inorganic triphosphate) | AMP + Triphosphate <=> ADP + PPi | cytosol | - | SHJ86880.1 | -
rxn42230_c0 | Reduced-Flavoproteins + 2 Cbi(II) + 2 ATP <=> Oxidized-Flavoproteins + 3 H+ + 2 Triphosphate + 2 Adenosyl cobinamide | cytosol | 2.5.1.17 | SHJ38707.1 or SHJ34324.1 | -
fatty-acid--CoA ligase (octadecenoate) | octadecenoate + ATP + CoA => Octadecenoyl-CoA + PPi + AMP | cytosol | - | SHJ31023.1 or SHI98059.1 or SHI71061.1 or SHJ81534.1 or SHI98320.1 | -
Nucleoside triphosphate pyrophosphorylase (dttp) | H2O + TTP => PPi + 2 H+ + dTMP | cytosol | 3.6.1.- | SHI71610.1 | -
diacylglycerol kinase (n-C14:0) | 1,2-Diacyl-sn-glycerol ditetradecanoyl + ATP => ADP + 1,2-ditetradecanoyl-sn-glycerol 3-phosphate | cytosol | 2.7.1.107 | SHJ85584.1 or SHJ17085.1 | -
(S)-2-Aceto-2-hydroxybutanoate pyruvate-lyase (carboxylating) | 2-Oxobutyrate + 2-Hydroxyethyl-ThPP <=> TPP + 2-Aceto-2-hydroxybutanoate | cytosol | 2.2.1.6 | (SHI79046.1 or SHI50699.1) and (SHI79074.1 or SHJ45794.1 or SHI50737.1) | -
Amylomaltase (maltohexaose) | Maltose + Maltohexaose <=> Maltoheptaose + D-Glucose | cytosol | 2.4.1.25 | SHJ42487.1 | -
4-(phosphonooxy)threonine:NAD oxidoreductase | NAD + 4-(Phosphonooxy)-threonine => NADH + CO2 + 3-Amino-2-oxopropyl phosphate | cytosol | 1.1.1.262 | SHJ37470.1 | -
diacylglycerol kinase (n-C16:1) | 1,2-Diacyl-sn-glycerol dihexadec-9-enoyl + ATP => ADP + 1,2-dihexadec-9-enoyl-sn-glycerol 3-phosphate | cytosol | 2.7.1.107 | SHJ85584.1 or SHJ17085.1 | -
CDP-diacylglycerol synthetase (n-C16:1) | 1,2-dihexadec-9-enoyl-sn-glycerol 3-phosphate + CTP => PPi + H+ + CDP-1,2-dihexadec-9-enoylglycerol | cytosol | 2.7.7.41 | SHI50940.1 | -
rxn04132 | 5-Hydroxyisourate + H2O => CO2 + H+ + (R)-Allantoin | cytosol | - | - | -
rxn04133 | H2O + 5-Hydroxyisourate => Allantoin + CO2 + H+ | cytosol | - | - | -
O-Succinylbenzoyl-CoA 1,4-dihydroxy-2-naphthoate-lyase | Succinylbenzoyl-CoA => CoA + 1-4-Dihydroxy-2-naphthoate | cytosol | 4.1.3.36 | - | -
NCAIR synthetase and NCAIR mutase | ATP + H2CO3 + AIR => ADP + Phosphate + H+ + 5'-Phosphoribosyl-4-carboxy-5-aminoimidazole | cytosol | - | - | -
Adenosine 3',5'-bisphosphate 3'-phosphohydrolase | H2O + Adenosine 3-5-bisphosphate => Phosphate + AMP | cytosol | 3.1.3.7 | - | -
riboflavin synthase alpha chain | 5-Amino-6--5-phosphoribitylaminouracil + 4--1-D-Ribitylamino-5-aminouracil => Phosphate + 2 6-7-Dimethyl-8--1-D-ribityllumazine | cytosol | - | - | -
3-oxoacyl-[acyl-carrier-protein] reductase | NADPH + H+ + 3-oxooctanoyl-acp => 3-hydroxyoctanoyl-acp + NADP | cytosol | - | - | -
3-hydroxyacyl-[acyl-carrier-protein] dehydrase | 3-hydroxyoctanoyl-acp => H2O + (2E)-Octenoyl-[acp] | cytosol | - | - | -
3-oxoacyl-[acyl-carrier-protein] reductase | NADPH + H+ + 3-Oxohexanoyl-[acp] => 3-hydroxyhexanoyl-acp + NADP | cytosol | - | - | -
3-hydroxyacyl-[acyl-carrier-protein] dehydrase | 3-hydroxyhexanoyl-acp => H2O + (2E)-Hexenoyl-[acp] | cytosol | - | - | -
3-oxoacyl-[acyl-carrier-protein] reductase | NADPH + H+ + Acetoacetyl-ACP => 3-hydroxybutanoyl-acp + NADP | cytosol | - | - | -
3-hydroxyacyl-[acyl-carrier-protein] dehydrase | 3-hydroxybutanoyl-acp => trans-but-2-enoyl-ACP + H2O | cytosol | - | - | -
Enoyl-[acyl-carrier protein] reductase [NADPH, B-specific], mitochondrial | NADPH + H+ + trans-but-2-enoyl-ACP => NADP + Butyryl-ACP | cytosol | - | - | -
3-oxoacyl-[acyl-carrier-protein] reductase | NADPH + H+ + 3-oxododecanoyl-acp => NADP + 3-hydroxydodecanoyl-acp | cytosol | - | - | -
3-hydroxyacyl-[acyl-carrier-protein] dehydrase | 3-hydroxydodecanoyl-acp => H2O + (2E)-Dodecenoyl-[acp] | cytosol | - | - | -
3-oxoacyl-[acyl-carrier-protein] reductase | NADPH + H+ + 3-oxodecanoyl-acp => NADP + 3-hydroxydecanoyl-acp | cytosol | - | - | -
3-hydroxyacyl-[acyl-carrier-protein] dehydrase | 3-hydroxydecanoyl-acp => H2O + (2E)-Decenoyl-[acp] | cytosol | - | - | -
CYSTATHIONASE-RXN | H2O + (2R)-2-azaniumyl-4-{[(2R)-2-azaniumyl-2-carboxylatoethyl]sulfanyl}butanoate => L-Cysteine + L-Homoserine | cytosol | - | - | -
uridine phosphorylase | Phosphate + Deoxyuridine => Uracil + Ribose 1-phosphate | cytosol | - | - | -
RXN-7678 | NADP + Chlorophyll b => NADPH + O2 + 7(1)-Hydroxychlorophyll a | cytosol | - | - | -
O3-acetyl-L-serine:thiosulfate 2-amino-2-carboxyethyltransferase (reducing, L-cysteine-forming) | H2S2O3 + O-Acetyl-L-serine + trdrd => Acetate + Sulfite + H+ + L-Cysteine + trdox | cytosol | 2.5.1.47, 2.5.1.49 | SHI56156.1 or SHJ12097.1 | -
peptide-methionine:thioredoxin-disulfide S-oxidoreductase | Peptide-L-methionine + H2O + trdox <=> Peptide-L-methionine (R)-S-oxide + trdrd | cytosol | 1.8.4.12 | SHJ28358.1 or SHJ30409.1 | -
biotin-carboxyl-carrier-protein:carbon-dioxide ligase (ADP-forming) | H2CO3 + Holo-[carboxylase] + ATP => Carboxybiotin-carboxyl-carrier protein + ADP + Phosphate + H+ | cytosol | 6.3.4.14 | SHJ71149.1 and SHJ96541.1 and SHJ71115.1 | -
Acetyl-CoA:carbon-dioxide ligase (ADP-forming) | Acetyl-CoA + Carboxybiotin-carboxyl-carrier protein => Malonyl-CoA + Holo-[carboxylase] | cytosol | 6.4.1.2 | SHI52051.1 and SHI91713.1 | -
quinone reductase | 2-Demethylmenaquinone 8 + NADH + H+ => 2-Demethylmenaquinol 8 + NAD | cytosol | 1.6.5.2, 1.6.5.3 | SHI55510.1 | -
fumarate reductase | Fumarate + 2-Demethylmenaquinol 8 => Succinate + 2-Demethylmenaquinone 8 | cytosol | 1.3.99.1 | - | -
Glycolate oxidase | Glycolate + 2-Demethylmenaquinone 8 => Glyoxalate + 2-Demethylmenaquinol 8 | cytosol | - | SHI95842.1 and SHI95867.1 | -
UTP:pyruvate 2-O-phosphotransferase | UTP + Pyruvate => UDP + Phosphoenolpyruvate + H+ | cytosol | 2.7.1.40 | SHJ83129.1 or SHJ49592.1 | -
pyruvate ferredoxin oxidoreductase | CO2 + Acetyl-CoA + H+ + Reducedferredoxin <=> CoA + Pyruvate + Oxidizedferredoxin | cytosol | 1.2.7.1 | SHJ68085.1 | -
CTP:pyruvate 2-O-phosphotransferase | Pyruvate + CTP => Phosphoenolpyruvate + H+ + CDP | cytosol | 2.7.1.40 | SHJ83129.1 or SHJ49592.1 | -
pyruvate carboxylase | H2O + ATP + CO2 + Pyruvate => ADP + Phosphate + Oxaloacetate + 2 H+ | cytosol | - | - | -
3-(indol-3-yl)pyruvate:ferredoxin oxidoreductase (decarboxylating,CoA-indole-acetylating) | Indolepyruvate + CoA + Oxidizedferredoxin <=> S-2-(Indol-3-yl)acetyl-CoA + CO2 + Reducedferredoxin | cytosol | 1.2.7.8 | SHJ52326.1 or SHI44665.1 or SHI44716.1 or SHJ52348.1 | -